One subsystem of AGORA2 Escherichia coli DEC2B, a genome-scale metabolic model of Escherichia coli DEC2B, version 2.01: 5 reactions and 6 genes.

- D-arabino-6-Phospho-hex-3-ulose <-> D-Fructose 6-phosphate in the cytosol. 6-phospho-3-hexuloisomerase (EC 5.3.1.27), encoded by WP_000339042.1 or (BC68_RS04665 or WP_001149592.1).
- alpha,beta-Dihydroxyethyl-ThDP + formaldehyde <-> glycerone + proton + Thiamine diphosphate in the cytosol. alpha,beta-Dihydroxyethyl-TPP:formaldehyde glycolaldehydetransferase, encoded by WP_000006814.1.
- formaldehyde + D-xylulose 5-phosphate(2-) <-> glycerone + Glyceraldehyde 3-phosphate in the cytosol. D-Xylulose-5-phosphate:formaldehyde glycolaldehydetransferase, encoded by WP_000006814.1.
- hydroxymethylglutathione + Nicotinamide adenine dinucleotide <-> S-formylglutathionate(1-) + proton + Nicotinamide adenine dinucleotide - reduced in the cytosol. formaldehyde dehydrogenase (EC 1.1.1, 1.1.1.284), encoded by WP_000842109.1 or BC68_RS21350.
- S-(hydroxymethyl)glutathione(1-) + Nicotinamide adenine dinucleotide phosphate <-> S-formylglutathionate(1-) + proton + Nicotinamide adenine dinucleotide phosphate - reduced in the cytosol. S-(hydroxymethyl)glutathione:NADP+ oxidoreductase (EC 1.1.1.284), encoded by BC68_RS21350 or WP_000842109.1.

Subsystem: Methane metabolism